One subsystem of Path2Models BMID000000141298, a genome-scale metabolic model of Prochlorococcus marinus (strain MIT 9215): 28 reactions and 26 genes.
The model assigns no subsystems; reactions are grouped by the KEGG pathway of their KEGG reaction, so a group may be only a fragment of its pathway. Arrows are two-way because the pipeline did not curate directions.

- H(+) + GDP-4-dehydro-6-deoxy-alpha-D-mannose(2-) + NADPH <=> GDP-beta-L-fucose(2-) + NADP(+) in the intracellular. GDP-L-fucose:NADP+ 4-oxidoreductase (3,5-epimerizing) (EC 1.1.1.271), encoded by P9215_14311.
- H(+) + UDP-N-acetyl-3-O-(1-carboxylatovinyl)-alpha-D-glucosamine + NADPH <=> NADP(+) + UDP-N-acetyl-alpha-D-muramate in the intracellular. UDP-N-acetylmuramate:NADP+ oxidoreductase (EC 1.1.1.158), encoded by P9215_00201.
- H(+) + NADH(2-) + UDP-N-acetyl-3-O-(1-carboxylatovinyl)-alpha-D-glucosamine <=> UDP-N-acetyl-alpha-D-muramate + NAD(+) in the intracellular. UDP-N-acetylmuramate:NADP+ oxidoreductase (EC 1.1.1.158), encoded by P9215_00201.
- H2O + UDP-D-glucose(2-) + 2 NAD(+) <=> 3 H(+) + 2 NADH(2-) + UDP-alpha-D-glucuronate(3-) in the intracellular. UDP-glucose:NAD+ 6-oxidoreductase (EC 1.1.1.22), encoded by P9215_14111.
- H2O + 2 NAD(+) + UDP-N-acetyl-alpha-D-galactosamine <=> 2 H(+) + H(+) + 2 NADH(2-) + UDP-N-2-acetamido-2-deoxy-alpha-D-glucuronate in the intracellular. R06894 (EC 1.1.1.-), encoded by P9215_14691.
- UDP-alpha-D-galacturonate <=> UDP-alpha-D-glucuronate(3-) in the intracellular. UDP-glucuronate 4-epimerase (EC 5.1.3.6), encoded by P9215_14701.
- H2O + GDP-4-dehydro-6-deoxy-alpha-D-mannose(2-) <=> GDP-alpha-D-mannose in the intracellular. GDP-mannose 4,6-hydro-lyase (GDP-4-dehydro-6-deoxy-D-mannose-forming) (EC 4.2.1.47), encoded by P9215_14141 or P9215_14361.
- H(+) + GTP + alpha-D-mannose 1-phosphate(2-) <=> diphosphate(3-) + GDP-alpha-D-mannose in the intracellular. GTP:alpha-D-mannose-1-phosphate guanylyltransferase (EC 2.7.7.13), encoded by P9215_01691 or P9215_14171.
- H(+) + GDP-alpha-D-mannose + phosphate <=> H(+) + GDP(2-) + alpha-D-mannose 1-phosphate(2-) in the intracellular. GDP:D-mannose-1-phosphate guanylyltransferase (EC 2.7.7.22), encoded by P9215_01691 or P9215_14171.
- H(+) + ATP + alpha-D-glucose 1-phosphate(2-) <=> diphosphate(3-) + ADP-D-glucose in the intracellular. ATP:alpha-D-glucose-1-phosphate adenylyltransferase (EC 2.7.7.27), encoded by P9215_08631.
- H(+) + diphosphate(3-) + UDP-N-acetyl-alpha-D-glucosamine(2-) <=> H(+) + UTP (3-) + N-acetyl-alpha-D-glucosamine 1-phosphate(2-) in the intracellular. UTP:N-acetyl-alpha-D-glucosamine-1-phosphate uridylyltransferase (EC 2.7.7.23), encoded by P9215_06931.
- H(+) + CoA + N-acetyl-alpha-D-glucosamine 1-phosphate(2-) <=> acetyl-CoA(4-) + alpha-D-glucosamine 1-phosphate(1-) in the intracellular. Acetyl-CoA:D-glucosamine-1-phosphate N-acetyltransferase (EC 2.3.1.157), encoded by P9215_06931.
- alpha-D-glucosamine 1-phosphate(1-) <=> 2-ammonio-2-deoxy-D-glucopyranose 6-phosphate(1-) in the intracellular. D-Glucosamine 1-phosphate 1,6-phosphomutase (EC 5.4.2.10, 5.4.2.2), encoded by P9215_02641.
- L-glutamine zwitterion + beta-D-fructofuranose 6-phosphate(2-) <=> 2-ammonio-2-deoxy-D-glucopyranose 6-phosphate(1-) + L-glutamate in the intracellular. L-glutamine:D-fructose-6-phosphate isomerase (deaminating) (EC 2.6.1.16), encoded by P9215_18801.
- H2O + 2-ammonio-2-deoxy-D-glucopyranose 6-phosphate(1-) <=> NH4(+) + beta-D-fructofuranose 6-phosphate(2-) in the intracellular. D-glucosamine-6-phosphate aminohydrolase (ketol isomerizing) (EC 3.5.99.6), encoded by P9215_18801.
- beta-D-fructofuranose 6-phosphate(2-) <=> alpha-D-glucose 6-phosphate(2-) in the intracellular. alpha-D-Glucose 6-phosphate ketol-isomerase (EC 5.3.1.9), encoded by P9215_10021.
- alpha-D-glucose 6-phosphate(2-) <=> alpha-D-glucose 1-phosphate(2-) in the intracellular. alpha-D-Glucose 1-phosphate 1,6-phosphomutase (EC 5.4.2.10, 5.4.2.2, 5.4.2.5, 5.4.2.6, 5.4.2.8), encoded by P9215_00891.
- H(+) + alpha-D-glucose 6-phosphate(2-) + ADP <=> ATP + alpha-D-glucose in the intracellular. ATP:alpha-D-glucose 6-phosphotransferase (EC 2.7.1.1, 2.7.1.2), encoded by P9215_06781.
- an oligophosphate + alpha-D-glucose <=> an oligophosphate + alpha-D-glucose 6-phosphate(2-) in the intracellular. Polyphosphate:D-glucose 6-phosphotransferase (EC 2.7.1.63), encoded by P9215_06781.
- H(+) + ADP + beta-D-fructofuranose 6-phosphate(2-) <=> beta-D-fructofuranose + ATP in the intracellular. ATP:D-fructose 6-phosphotransferase (EC 2.7.1.1, 2.7.1.4), encoded by P9215_19011.
- beta-D-fructofuranose 6-phosphate(2-) <=> D-mannopyranose 6-phosphate(2-) in the intracellular. D-mannose-6-phosphate aldose-ketose-isomerase (EC 5.3.1.8), encoded by P9215_14321.
- H(+) + diphosphate(3-) + CMP-N-acetyl-beta-neuraminate <=> N-acetylneuraminate + CTP(3-) in the intracellular. CTP:N-acetylneuraminate cytidylyltransferase (EC 2.7.7.43), encoded by P9215_14461 or P9215_14631.
- H2O + N-acetyl-alpha-D-mannosamine + phosphoenolpyruvate <=> N-acetylneuraminate + phosphate in the intracellular. phosphoenolpyruvate:N-acetyl-D-mannosamine C-(1-carboxyvinyl)transferase (phosphate-hydrolysing, 2-carboxy-2-oxoethyl-forming) (EC 2.5.1.56, 4.1.3.19), encoded by P9215_14661 or P9215_14811.
- H(+) + diphosphate(3-) + CMP-N-glycoloyl-beta-neuraminate(2-) <=> N-glycoloylneuraminate + CTP(3-) in the intracellular. CTP:N-glycoloylneuraminate cytidylyltransferase (EC 2.7.7.43), encoded by P9215_14461 or P9215_14631.
- H2O + UDP-alpha-D-6-sulfoquinovose <=> UDP-D-glucose(2-) + HSO(3)(-) in the intracellular. UDP-6-sulfo-6-deoxyglucose sulfohydrolase (EC 3.13.1.1), encoded by P9215_19381.
- UDP-D-glucose(2-) <=> UDP-alpha-D-galactose in the intracellular. UDP-glucose 4-epimerase (EC 5.1.3.2), encoded by P9215_14131.
- UDP-N-acetyl-alpha-D-glucosamine(2-) + phosphoenolpyruvate <=> UDP-N-acetyl-3-O-(1-carboxylatovinyl)-alpha-D-glucosamine + phosphate in the intracellular. Phosphoenolpyruvate:UDP-N-acetyl-D-glucosamine 1-carboxyvinyl-transferase (EC 2.5.1.7), encoded by P9215_00391 or P9215_15281.
- N-acetyl-D-mannosamine-6-phosphate + H2O + phosphoenolpyruvate <=> N-acetylneuraminate-9-phosphate + phosphate in the intracellular. phosphoenolpyruvate:N-acetyl-D-mannosamine-6-phosphate C-(1-carboxyvinyl)transferase (phosphate-hydrolysing, 2-carboxy-2-oxoethyl-forming) (EC 2.5.1.56, 2.5.1.57), encoded by P9215_14661 or P9215_14811.

Genes: P9215_10021, P9215_00891, P9215_06781, P9215_14111, P9215_19011, P9215_14321, P9215_14311, P9215_14141, P9215_14361, P9215_01691, P9215_14171, P9215_14131, P9215_18801, P9215_14701, P9215_08631, P9215_06931, P9215_14461, P9215_14631, P9215_02641, P9215_19381, P9215_00391, P9215_15281, P9215_00201, P9215_14661, P9215_14811, P9215_14691

Subsystem: Amino sugar and nucleotide sugar metabolism